D-Glutamine and D-glutamate metabolism in Staphylococcus aureus
Subsystem of 1280.0 (lanl/friendlyNets), a genome-scale metabolic model of Staphylococcus aureus. It holds 3 reactions and 3 genes.
The model file names no subsystems; reactions are grouped by the subsystem or pathway that their identifiers have in BiGG, VMH, KEGG or MetaCyc, so a group may be only a fragment of its pathway.

1. UDP-N-acetylmuramate:L-alanine ligase (ADP-forming), EC 6.3.2.8
   UDP-MurNAc + ATP + L-Alanine => UDP-N-acetylmuramoyl-L-alanine + ADP + Phosphate + H+  (cytosol)
   Genes: WP_000150168.1

2. UDP-N-acetylmuramoyl-L-alanine:D-glutamate ligase(ADP-forming), EC 6.3.2.9
   ATP + D-Glutamate + UDP-N-acetylmuramoyl-L-alanine => ADP + Phosphate + H+ + UDP-N-acetylmuramoyl-L-alanyl-D-glutamate  (cytosol)
   Genes: WP_000935991.1

3. glutamate racemase, EC 5.1.1.3
   L-Glutamate <=> D-Glutamate  (cytosol)
   Genes: WP_001039659.1